L-lysine biosynthesis II in an organism or community that the file does not name
Subsystem of ER (cumbof/muODE), a genome-scale metabolic model of an organism or community that the file does not name. It holds 7 reactions and 6 genes.

reaction | equation | compartment | EC | gene rule | PMID
ATP:L-aspartate 4-phosphotransferase | ATP + L-Aspartate <-> ADP + 4-Phospho-L-aspartate | cytosol | 2.7.2.4 | CP001107_1_2474 | -
L-Aspartate-4-semialdehyde:NADP+ oxidoreductase (phosphorylating) | Phosphate + NADP + L-Aspartate4-semialdehyde <-> H+ + NADPH + 4-Phospho-L-aspartate | cytosol | 1.2.1.11 | CP001107_1_1911 | -
L-Aspartate-4-semialdehyde hydro-lyase (adding pyruvate and cyclizing) | Pyruvate + L-Aspartate4-semialdehyde -> H2O + H+ + (2S,4S)-4-Hydroxy-2,3,4,5-tetrahydrodipicolinate | cytosol | 4.3.3.7 | CP001107_1_1288 or CP001107_1_2241 | -
2,3,4,5-Tetrahydrodipicolinate:NAD+ oxidoreductase | H+ + NADH + (2S,4S)-4-Hydroxy-2,3,4,5-tetrahydrodipicolinate -> H2O + NAD + tetrahydrodipicolinate | cytosol | 1.17.1.8 | CP001107_1_2240 | -
2,3,4,5-Tetrahydrodipicolinate:NADP+ oxidoreductase | H+ + NADPH + (2S,4S)-4-Hydroxy-2,3,4,5-tetrahydrodipicolinate -> H2O + NADP + tetrahydrodipicolinate | cytosol | 1.17.1.8 | CP001107_1_2240 | -
LL-2,6-Diaminoheptanedioate 2-epimerase | LL-2,6-Diaminopimelate <-> meso-2,6-Diaminopimelate | cytosol | 5.1.1.7 | CP001107_1_1286 | -
meso-2,6-diaminoheptanedioate carboxy-lyase (L-lysine-forming) | H+ + meso-2,6-Diaminopimelate -> CO2 + L-Lysine | cytosol | 4.1.1.20 | - | -